ecYeastGEM_Osm (SysBioChalmers/workshops): Glycerolipid metabolism (part 3 of 7)
Organism: Saccharomyces cerevisiae S288C
731 reactions and 29 genes.

- triglyceride (1-18:1, 2-16:1, 3-16:1) [endoplasmic reticulum membrane] + 1-acylglycerophosphocholine (18:0) [endoplasmic reticulum membrane] + 0.080221 prot_P40345 [cytoplasm] → diglyceride (1-18:1, 2-16:1) [endoplasmic reticulum membrane] + phosphatidylcholine (1-18:0, 2-16:1) [endoplasmic reticulum membrane]. PC (1-18:0, 2-16:1) diacylglycerol (1-18:1, 2-16:1) acyltransferase, ER membrane (reversible) (No1), encoded by LRO1 [YNR008W].
- diglyceride (1-18:1, 2-16:1) [endoplasmic reticulum membrane] + phosphatidylcholine (1-16:1, 2-16:1) [endoplasmic reticulum membrane] + 0.080221 prot_P40345 [cytoplasm] → triglyceride (1-18:1, 2-16:1, 3-16:1) [endoplasmic reticulum membrane] + 1-acylglycerophosphocholine (16:1) [endoplasmic reticulum membrane]. PC (1-16:1, 2-16:1) diacylglycerol (1-18:1, 2-16:1) acyltransferase, ER membrane (No1), encoded by LRO1 [YNR008W].
- triglyceride (1-18:1, 2-16:1, 3-16:1) [endoplasmic reticulum membrane] + 1-acylglycerophosphocholine (18:1) [endoplasmic reticulum membrane] + 0.080221 prot_P40345 [cytoplasm] → diglyceride (1-18:1, 2-16:1) [endoplasmic reticulum membrane] + phosphatidylcholine (1-18:1, 2-16:1) [endoplasmic reticulum membrane]. PC (1-18:1, 2-16:1) diacylglycerol (1-18:1, 2-16:1) acyltransferase, ER membrane (reversible) (No1), encoded by LRO1 [YNR008W].
- diglyceride (1-18:1, 2-16:1) [endoplasmic reticulum membrane] + phosphatidylcholine (1-18:0, 2-16:1) [endoplasmic reticulum membrane] + 0.080221 prot_P40345 [cytoplasm] → triglyceride (1-18:1, 2-16:1, 3-16:1) [endoplasmic reticulum membrane] + 1-acylglycerophosphocholine (18:0) [endoplasmic reticulum membrane]. PC (1-18:0, 2-16:1) diacylglycerol (1-18:1, 2-16:1) acyltransferase, ER membrane (No1), encoded by LRO1 [YNR008W].
- triglyceride (1-18:1, 2-16:1, 3-18:1) [endoplasmic reticulum membrane] + 1-acylglycerophosphocholine (18:0) [endoplasmic reticulum membrane] + 0.080221 prot_P40345 [cytoplasm] → diglyceride (1-18:1, 2-16:1) [endoplasmic reticulum membrane] + phosphatidylcholine (1-18:0, 2-18:1) [endoplasmic reticulum membrane]. PC (1-18:0, 2-18:1) diacylglycerol (1-18:1, 2-16:1) acyltransferase, ER membrane (reversible) (No1), encoded by LRO1 [YNR008W].
- diglyceride (1-18:1, 2-16:1) [endoplasmic reticulum membrane] + phosphatidylcholine (1-18:1, 2-16:1) [endoplasmic reticulum membrane] + 0.080221 prot_P40345 [cytoplasm] → triglyceride (1-18:1, 2-16:1, 3-16:1) [endoplasmic reticulum membrane] + 1-acylglycerophosphocholine (18:1) [endoplasmic reticulum membrane]. PC (1-18:1, 2-16:1) diacylglycerol (1-18:1, 2-16:1) acyltransferase, ER membrane (No1), encoded by LRO1 [YNR008W].
- triglyceride (1-18:1, 2-16:1, 3-18:1) [endoplasmic reticulum membrane] + 1-acylglycerophosphocholine (18:1) [endoplasmic reticulum membrane] + 0.080221 prot_P40345 [cytoplasm] → diglyceride (1-18:1, 2-16:1) [endoplasmic reticulum membrane] + phosphatidylcholine (1-18:1, 2-18:1) [endoplasmic reticulum membrane]. PC (1-18:1, 2-18:1) diacylglycerol (1-18:1, 2-16:1) acyltransferase, ER membrane (reversible) (No1), encoded by LRO1 [YNR008W].
- diglyceride (1-18:1, 2-16:1) [endoplasmic reticulum membrane] + phosphatidylcholine (1-16:0, 2-18:1) [endoplasmic reticulum membrane] + 0.080221 prot_P40345 [cytoplasm] → triglyceride (1-18:1, 2-16:1, 3-18:1) [endoplasmic reticulum membrane] + 1-acylglycerophosphocholine (16:0) [endoplasmic reticulum membrane]. PC (1-16:0, 2-18:1) diacylglycerol (1-18:1, 2-16:1) acyltransferase, ER membrane (No1), encoded by LRO1 [YNR008W].
- triglyceride (1-18:1, 2-16:1, 3-18:1) [endoplasmic reticulum membrane] + 1-acylglycerophosphocholine (16:1) [endoplasmic reticulum membrane] + 0.080221 prot_P40345 [cytoplasm] → diglyceride (1-18:1, 2-16:1) [endoplasmic reticulum membrane] + phosphatidylcholine (1-16:1, 2-18:1) [endoplasmic reticulum membrane]. PC (1-16:1, 2-18:1) diacylglycerol (1-18:1, 2-16:1) acyltransferase, ER membrane (reversible) (No1), encoded by LRO1 [YNR008W].
- diglyceride (1-18:1, 2-16:1) [endoplasmic reticulum membrane] + phosphatidylcholine (1-16:1, 2-18:1) [endoplasmic reticulum membrane] + 0.080221 prot_P40345 [cytoplasm] → triglyceride (1-18:1, 2-16:1, 3-18:1) [endoplasmic reticulum membrane] + 1-acylglycerophosphocholine (16:1) [endoplasmic reticulum membrane]. PC (1-16:1, 2-18:1) diacylglycerol (1-18:1, 2-16:1) acyltransferase, ER membrane (No1), encoded by LRO1 [YNR008W].
- triglyceride (1-16:0, 2-18:1, 3-16:1) [endoplasmic reticulum membrane] + 1-acylglycerophosphocholine (16:1) [endoplasmic reticulum membrane] + 0.080221 prot_P40345 [cytoplasm] → diglyceride (1-16:0, 2-18:1) [endoplasmic reticulum membrane] + phosphatidylcholine (1-16:1, 2-16:1) [endoplasmic reticulum membrane]. PC (1-16:1, 2-16:1) diacylglycerol (1-16:0, 2-18:1) acyltransferase, ER membrane (reversible) (No1), encoded by LRO1 [YNR008W].
- palmitoyl-CoA + diglyceride (1-16:0, 2-18:1) → pmet_r_2369 in the endoplasmic reticulum membrane. diacylglycerol acyltransferase (1-16:0, 2-18:1, 3-16:0), ER membrane (arm), encoded by ARE1 [YCR048W] or ARE2 [YNR019W] or DGA1 [YOR245C].
- 2.69e-08 prot_P25628 [cytoplasm] + pmet_r_2369 [endoplasmic reticulum membrane] → CoA [endoplasmic reticulum membrane] + triglyceride (1-16:0, 2-18:1, 3-16:0) [endoplasmic reticulum membrane]. diacylglycerol acyltransferase (1-16:0, 2-18:1, 3-16:0), ER membrane (No1), encoded by ARE1 [YCR048W].
- 2.69e-08 prot_P53629 [cytoplasm] + pmet_r_2369 [endoplasmic reticulum membrane] → CoA [endoplasmic reticulum membrane] + triglyceride (1-16:0, 2-18:1, 3-16:0) [endoplasmic reticulum membrane]. diacylglycerol acyltransferase (1-16:0, 2-18:1, 3-16:0), ER membrane (No2), encoded by ARE2 [YNR019W].
- 0.00030193 prot_Q08650 [cytoplasm] + pmet_r_2369 [endoplasmic reticulum membrane] → CoA [endoplasmic reticulum membrane] + triglyceride (1-16:0, 2-18:1, 3-16:0) [endoplasmic reticulum membrane]. diacylglycerol acyltransferase (1-16:0, 2-18:1, 3-16:0), ER membrane (No3), encoded by DGA1 [YOR245C].
- palmitoleoyl-CoA(4-) + diglyceride (1-16:0, 2-18:1) → pmet_r_2377 in the endoplasmic reticulum membrane. diacylglycerol acyltransferase (1-16:0, 2-18:1, 3-16:1), ER membrane (arm), encoded by ARE1 [YCR048W] or ARE2 [YNR019W] or DGA1 [YOR245C].
- 2.69e-08 prot_P25628 [cytoplasm] + pmet_r_2377 [endoplasmic reticulum membrane] → CoA [endoplasmic reticulum membrane] + triglyceride (1-16:0, 2-18:1, 3-16:1) [endoplasmic reticulum membrane]. diacylglycerol acyltransferase (1-16:0, 2-18:1, 3-16:1), ER membrane (No1), encoded by ARE1 [YCR048W].
- triglyceride (1-16:0, 2-18:1, 3-16:1) [endoplasmic reticulum membrane] + 1-acylglycerophosphoethanolamine (16:0) [endoplasmic reticulum membrane] + 0.080221 prot_P40345 [cytoplasm] → diglyceride (1-16:0, 2-18:1) [endoplasmic reticulum membrane] + phosphatidylethanolamine (1-16:0, 2-16:1) [endoplasmic reticulum membrane]. PE (1-16:0, 2-16:1) diacylglycerol (1-16:0, 2-18:1) acyltransferase, ER membrane (reversible) (No1), encoded by LRO1 [YNR008W].
- stearoyl-CoA + diglyceride (1-16:0, 2-18:1) → pmet_r_2385 in the endoplasmic reticulum membrane. diacylglycerol acyltransferase (1-16:0, 2-18:1, 3-18:0), ER membrane (arm), encoded by ARE1 [YCR048W] or ARE2 [YNR019W] or DGA1 [YOR245C].
- 2.69e-08 prot_P25628 [cytoplasm] + pmet_r_2385 [endoplasmic reticulum membrane] → CoA [endoplasmic reticulum membrane] + triglyceride (1-16:0, 2-18:1, 3-18:0) [endoplasmic reticulum membrane]. diacylglycerol acyltransferase (1-16:0, 2-18:1, 3-18:0), ER membrane (No1), encoded by ARE1 [YCR048W].
- 2.69e-08 prot_P53629 [cytoplasm] + pmet_r_2385 [endoplasmic reticulum membrane] → CoA [endoplasmic reticulum membrane] + triglyceride (1-16:0, 2-18:1, 3-18:0) [endoplasmic reticulum membrane]. diacylglycerol acyltransferase (1-16:0, 2-18:1, 3-18:0), ER membrane (No2), encoded by ARE2 [YNR019W].
- 0.00030193 prot_Q08650 [cytoplasm] + pmet_r_2385 [endoplasmic reticulum membrane] → CoA [endoplasmic reticulum membrane] + triglyceride (1-16:0, 2-18:1, 3-18:0) [endoplasmic reticulum membrane]. diacylglycerol acyltransferase (1-16:0, 2-18:1, 3-18:0), ER membrane (No3), encoded by DGA1 [YOR245C].
- oleoyl-CoA + diglyceride (1-16:0, 2-18:1) → pmet_r_2393 in the endoplasmic reticulum membrane. diacylglycerol acyltransferase (1-16:0, 2-18:1, 3-18:1), ER membrane (arm), encoded by ARE1 [YCR048W] or ARE2 [YNR019W] or DGA1 [YOR245C].
- 2.69e-08 prot_P25628 [cytoplasm] + pmet_r_2393 [endoplasmic reticulum membrane] → CoA [endoplasmic reticulum membrane] + triglyceride (1-16:0, 2-18:1, 3-18:1) [endoplasmic reticulum membrane]. diacylglycerol acyltransferase (1-16:0, 2-18:1, 3-18:1), ER membrane (No1), encoded by ARE1 [YCR048W].
- triglyceride (1-16:0, 2-18:1, 3-18:1) [endoplasmic reticulum membrane] + 1-acylglycerophosphoethanolamine (16:0) [endoplasmic reticulum membrane] + 0.080221 prot_P40345 [cytoplasm] → diglyceride (1-16:0, 2-18:1) [endoplasmic reticulum membrane] + phosphatidylethanolamine (1-16:0, 2-18:1) [endoplasmic reticulum membrane]. PE (1-16:0, 2-18:1) diacylglycerol (1-16:0, 2-18:1) acyltransferase, ER membrane (reversible) (No1), encoded by LRO1 [YNR008W].
- diglyceride (1-16:0, 2-18:1) [endoplasmic reticulum membrane] + phosphatidylethanolamine (1-16:0, 2-16:1) [endoplasmic reticulum membrane] + 0.080221 prot_P40345 [cytoplasm] → triglyceride (1-16:0, 2-18:1, 3-16:1) [endoplasmic reticulum membrane] + 1-acylglycerophosphoethanolamine (16:0) [endoplasmic reticulum membrane]. PE (1-16:0, 2-16:1) diacylglycerol (1-16:0, 2-18:1) acyltransferase, ER membrane (No1), encoded by LRO1 [YNR008W].
- triglyceride (1-16:0, 2-18:1, 3-16:1) [endoplasmic reticulum membrane] + 1-acylglycerophosphoethanolamine (16:1) [endoplasmic reticulum membrane] + 0.080221 prot_P40345 [cytoplasm] → diglyceride (1-16:0, 2-18:1) [endoplasmic reticulum membrane] + phosphatidylethanolamine (1-16:1, 2-16:1) [endoplasmic reticulum membrane]. PE (1-16:1, 2-16:1) diacylglycerol (1-16:0, 2-18:1) acyltransferase, ER membrane (reversible) (No1), encoded by LRO1 [YNR008W].
- diglyceride (1-16:0, 2-18:1) [endoplasmic reticulum membrane] + phosphatidylethanolamine (1-16:1, 2-16:1) [endoplasmic reticulum membrane] + 0.080221 prot_P40345 [cytoplasm] → triglyceride (1-16:0, 2-18:1, 3-16:1) [endoplasmic reticulum membrane] + 1-acylglycerophosphoethanolamine (16:1) [endoplasmic reticulum membrane]. PE (1-16:1, 2-16:1) diacylglycerol (1-16:0, 2-18:1) acyltransferase, ER membrane (No1), encoded by LRO1 [YNR008W].
- triglyceride (1-16:0, 2-18:1, 3-16:1) [endoplasmic reticulum membrane] + 1-acylglycerophosphoethanolamine (18:0) [endoplasmic reticulum membrane] + 0.080221 prot_P40345 [cytoplasm] → diglyceride (1-16:0, 2-18:1) [endoplasmic reticulum membrane] + phosphatidylethanolamine (1-18:0, 2-16:1) [endoplasmic reticulum membrane]. PE (1-18:0, 2-16:1) diacylglycerol (1-16:0, 2-18:1) acyltransferase, ER membrane (reversible) (No1), encoded by LRO1 [YNR008W].
- diglyceride (1-16:0, 2-18:1) [endoplasmic reticulum membrane] + phosphatidylethanolamine (1-18:0, 2-16:1) [endoplasmic reticulum membrane] + 0.080221 prot_P40345 [cytoplasm] → triglyceride (1-16:0, 2-18:1, 3-16:1) [endoplasmic reticulum membrane] + 1-acylglycerophosphoethanolamine (18:0) [endoplasmic reticulum membrane]. PE (1-18:0, 2-16:1) diacylglycerol (1-16:0, 2-18:1) acyltransferase, ER membrane (No1), encoded by LRO1 [YNR008W].
- triglyceride (1-16:0, 2-18:1, 3-16:1) [endoplasmic reticulum membrane] + 1-acylglycerophosphoethanolamine (18:1) [endoplasmic reticulum membrane] + 0.080221 prot_P40345 [cytoplasm] → diglyceride (1-16:0, 2-18:1) [endoplasmic reticulum membrane] + phosphatidylethanolamine (1-18:1, 2-16:1) [endoplasmic reticulum membrane]. PE (1-18:1, 2-16:1) diacylglycerol (1-16:0, 2-18:1) acyltransferase, ER membrane (reversible) (No1), encoded by LRO1 [YNR008W].
- diglyceride (1-16:0, 2-18:1) [endoplasmic reticulum membrane] + phosphatidylethanolamine (1-18:1, 2-16:1) [endoplasmic reticulum membrane] + 0.080221 prot_P40345 [cytoplasm] → triglyceride (1-16:0, 2-18:1, 3-16:1) [endoplasmic reticulum membrane] + 1-acylglycerophosphoethanolamine (18:1) [endoplasmic reticulum membrane]. PE (1-18:1, 2-16:1) diacylglycerol (1-16:0, 2-18:1) acyltransferase, ER membrane (No1), encoded by LRO1 [YNR008W].
- triglyceride (1-16:0, 2-18:1, 3-16:1) [endoplasmic reticulum membrane] + 1-acylglycerophosphocholine (16:0) [endoplasmic reticulum membrane] + 0.080221 prot_P40345 [cytoplasm] → diglyceride (1-16:0, 2-18:1) [endoplasmic reticulum membrane] + phosphatidylcholine (1-16:0, 2-16:1) [endoplasmic reticulum membrane]. PC (1-16:0, 2-16:1) diacylglycerol (1-16:0, 2-18:1) acyltransferase, ER membrane (reversible) (No1), encoded by LRO1 [YNR008W].
- diglyceride (1-16:0, 2-18:1) [endoplasmic reticulum membrane] + phosphatidylethanolamine (1-16:0, 2-18:1) [endoplasmic reticulum membrane] + 0.080221 prot_P40345 [cytoplasm] → triglyceride (1-16:0, 2-18:1, 3-18:1) [endoplasmic reticulum membrane] + 1-acylglycerophosphoethanolamine (16:0) [endoplasmic reticulum membrane]. PE (1-16:0, 2-18:1) diacylglycerol (1-16:0, 2-18:1) acyltransferase, ER membrane (No1), encoded by LRO1 [YNR008W].
- triglyceride (1-16:0, 2-18:1, 3-18:1) [endoplasmic reticulum membrane] + 1-acylglycerophosphoethanolamine (16:1) [endoplasmic reticulum membrane] + 0.080221 prot_P40345 [cytoplasm] → diglyceride (1-16:0, 2-18:1) [endoplasmic reticulum membrane] + phosphatidylethanolamine (1-16:1, 2-18:1) [endoplasmic reticulum membrane]. PE (1-16:1, 2-18:1) diacylglycerol (1-16:0, 2-18:1) acyltransferase, ER membrane (reversible) (No1), encoded by LRO1 [YNR008W].
- diglyceride (1-16:0, 2-18:1) [endoplasmic reticulum membrane] + phosphatidylethanolamine (1-16:1, 2-18:1) [endoplasmic reticulum membrane] + 0.080221 prot_P40345 [cytoplasm] → triglyceride (1-16:0, 2-18:1, 3-18:1) [endoplasmic reticulum membrane] + 1-acylglycerophosphoethanolamine (16:1) [endoplasmic reticulum membrane]. PE (1-16:1, 2-18:1) diacylglycerol (1-16:0, 2-18:1) acyltransferase, ER membrane (No1), encoded by LRO1 [YNR008W].
- triglyceride (1-16:0, 2-18:1, 3-18:1) [endoplasmic reticulum membrane] + 1-acylglycerophosphoethanolamine (18:0) [endoplasmic reticulum membrane] + 0.080221 prot_P40345 [cytoplasm] → diglyceride (1-16:0, 2-18:1) [endoplasmic reticulum membrane] + phosphatidylethanolamine (1-18:0, 2-18:1) [endoplasmic reticulum membrane]. PE (1-18:0, 2-18:1) diacylglycerol (1-16:0, 2-18:1) acyltransferase, ER membrane (reversible) (No1), encoded by LRO1 [YNR008W].
- diglyceride (1-16:0, 2-18:1) [endoplasmic reticulum membrane] + phosphatidylethanolamine (1-18:0, 2-18:1) [endoplasmic reticulum membrane] + 0.080221 prot_P40345 [cytoplasm] → triglyceride (1-16:0, 2-18:1, 3-18:1) [endoplasmic reticulum membrane] + 1-acylglycerophosphoethanolamine (18:0) [endoplasmic reticulum membrane]. PE (1-18:0, 2-18:1) diacylglycerol (1-16:0, 2-18:1) acyltransferase, ER membrane (No1), encoded by LRO1 [YNR008W].
- triglyceride (1-16:0, 2-18:1, 3-18:1) [endoplasmic reticulum membrane] + 1-acylglycerophosphoethanolamine (18:1) [endoplasmic reticulum membrane] + 0.080221 prot_P40345 [cytoplasm] → diglyceride (1-16:0, 2-18:1) [endoplasmic reticulum membrane] + phosphatidylethanolamine (1-18:1, 2-18:1) [endoplasmic reticulum membrane]. PE (1-18:1, 2-18:1) diacylglycerol (1-16:0, 2-18:1) acyltransferase, ER membrane (reversible) (No1), encoded by LRO1 [YNR008W].
- diglyceride (1-16:0, 2-18:1) [endoplasmic reticulum membrane] + phosphatidylethanolamine (1-18:1, 2-18:1) [endoplasmic reticulum membrane] + 0.080221 prot_P40345 [cytoplasm] → triglyceride (1-16:0, 2-18:1, 3-18:1) [endoplasmic reticulum membrane] + 1-acylglycerophosphoethanolamine (18:1) [endoplasmic reticulum membrane]. PE (1-18:1, 2-18:1) diacylglycerol (1-16:0, 2-18:1) acyltransferase, ER membrane (No1), encoded by LRO1 [YNR008W].
- triglyceride (1-16:0, 2-18:1, 3-18:1) [endoplasmic reticulum membrane] + 1-acylglycerophosphocholine (16:0) [endoplasmic reticulum membrane] + 0.080221 prot_P40345 [cytoplasm] → diglyceride (1-16:0, 2-18:1) [endoplasmic reticulum membrane] + phosphatidylcholine (1-16:0, 2-18:1) [endoplasmic reticulum membrane]. PC (1-16:0, 2-18:1) diacylglycerol (1-16:0, 2-18:1) acyltransferase, ER membrane (reversible) (No1), encoded by LRO1 [YNR008W].
- diglyceride (1-16:0, 2-18:1) [endoplasmic reticulum membrane] + phosphatidylcholine (1-16:0, 2-16:1) [endoplasmic reticulum membrane] + 0.080221 prot_P40345 [cytoplasm] → triglyceride (1-16:0, 2-18:1, 3-16:1) [endoplasmic reticulum membrane] + 1-acylglycerophosphocholine (16:0) [endoplasmic reticulum membrane]. PC (1-16:0, 2-16:1) diacylglycerol (1-16:0, 2-18:1) acyltransferase, ER membrane (No1), encoded by LRO1 [YNR008W].
- triglyceride (1-16:0, 2-18:1, 3-16:1) [endoplasmic reticulum membrane] + 1-acylglycerophosphocholine (18:0) [endoplasmic reticulum membrane] + 0.080221 prot_P40345 [cytoplasm] → diglyceride (1-16:0, 2-18:1) [endoplasmic reticulum membrane] + phosphatidylcholine (1-18:0, 2-16:1) [endoplasmic reticulum membrane]. PC (1-18:0, 2-16:1) diacylglycerol (1-16:0, 2-18:1) acyltransferase, ER membrane (reversible) (No1), encoded by LRO1 [YNR008W].
- diglyceride (1-16:0, 2-18:1) [endoplasmic reticulum membrane] + phosphatidylcholine (1-16:1, 2-16:1) [endoplasmic reticulum membrane] + 0.080221 prot_P40345 [cytoplasm] → triglyceride (1-16:0, 2-18:1, 3-16:1) [endoplasmic reticulum membrane] + 1-acylglycerophosphocholine (16:1) [endoplasmic reticulum membrane]. PC (1-16:1, 2-16:1) diacylglycerol (1-16:0, 2-18:1) acyltransferase, ER membrane (No1), encoded by LRO1 [YNR008W].
- triglyceride (1-16:0, 2-18:1, 3-16:1) [endoplasmic reticulum membrane] + 1-acylglycerophosphocholine (18:1) [endoplasmic reticulum membrane] + 0.080221 prot_P40345 [cytoplasm] → diglyceride (1-16:0, 2-18:1) [endoplasmic reticulum membrane] + phosphatidylcholine (1-18:1, 2-16:1) [endoplasmic reticulum membrane]. PC (1-18:1, 2-16:1) diacylglycerol (1-16:0, 2-18:1) acyltransferase, ER membrane (reversible) (No1), encoded by LRO1 [YNR008W].
- diglyceride (1-16:0, 2-18:1) [endoplasmic reticulum membrane] + phosphatidylcholine (1-18:0, 2-16:1) [endoplasmic reticulum membrane] + 0.080221 prot_P40345 [cytoplasm] → triglyceride (1-16:0, 2-18:1, 3-16:1) [endoplasmic reticulum membrane] + 1-acylglycerophosphocholine (18:0) [endoplasmic reticulum membrane]. PC (1-18:0, 2-16:1) diacylglycerol (1-16:0, 2-18:1) acyltransferase, ER membrane (No1), encoded by LRO1 [YNR008W].
- triglyceride (1-16:0, 2-18:1, 3-18:1) [endoplasmic reticulum membrane] + 1-acylglycerophosphocholine (18:0) [endoplasmic reticulum membrane] + 0.080221 prot_P40345 [cytoplasm] → diglyceride (1-16:0, 2-18:1) [endoplasmic reticulum membrane] + phosphatidylcholine (1-18:0, 2-18:1) [endoplasmic reticulum membrane]. PC (1-18:0, 2-18:1) diacylglycerol (1-16:0, 2-18:1) acyltransferase, ER membrane (reversible) (No1), encoded by LRO1 [YNR008W].
- diglyceride (1-16:0, 2-18:1) [endoplasmic reticulum membrane] + phosphatidylcholine (1-18:1, 2-16:1) [endoplasmic reticulum membrane] + 0.080221 prot_P40345 [cytoplasm] → triglyceride (1-16:0, 2-18:1, 3-16:1) [endoplasmic reticulum membrane] + 1-acylglycerophosphocholine (18:1) [endoplasmic reticulum membrane]. PC (1-18:1, 2-16:1) diacylglycerol (1-16:0, 2-18:1) acyltransferase, ER membrane (No1), encoded by LRO1 [YNR008W].
- triglyceride (1-16:0, 2-18:1, 3-18:1) [endoplasmic reticulum membrane] + 1-acylglycerophosphocholine (18:1) [endoplasmic reticulum membrane] + 0.080221 prot_P40345 [cytoplasm] → diglyceride (1-16:0, 2-18:1) [endoplasmic reticulum membrane] + phosphatidylcholine (1-18:1, 2-18:1) [endoplasmic reticulum membrane]. PC (1-18:1, 2-18:1) diacylglycerol (1-16:0, 2-18:1) acyltransferase, ER membrane (reversible) (No1), encoded by LRO1 [YNR008W].
- diglyceride (1-16:0, 2-18:1) [endoplasmic reticulum membrane] + phosphatidylcholine (1-16:0, 2-18:1) [endoplasmic reticulum membrane] + 0.080221 prot_P40345 [cytoplasm] → triglyceride (1-16:0, 2-18:1, 3-18:1) [endoplasmic reticulum membrane] + 1-acylglycerophosphocholine (16:0) [endoplasmic reticulum membrane]. PC (1-16:0, 2-18:1) diacylglycerol (1-16:0, 2-18:1) acyltransferase, ER membrane (No1), encoded by LRO1 [YNR008W].
- triglyceride (1-16:0, 2-18:1, 3-18:1) [endoplasmic reticulum membrane] + 1-acylglycerophosphocholine (16:1) [endoplasmic reticulum membrane] + 0.080221 prot_P40345 [cytoplasm] → diglyceride (1-16:0, 2-18:1) [endoplasmic reticulum membrane] + phosphatidylcholine (1-16:1, 2-18:1) [endoplasmic reticulum membrane]. PC (1-16:1, 2-18:1) diacylglycerol (1-16:0, 2-18:1) acyltransferase, ER membrane (reversible) (No1), encoded by LRO1 [YNR008W].
- diglyceride (1-16:0, 2-18:1) [endoplasmic reticulum membrane] + phosphatidylcholine (1-16:1, 2-18:1) [endoplasmic reticulum membrane] + 0.080221 prot_P40345 [cytoplasm] → triglyceride (1-16:0, 2-18:1, 3-18:1) [endoplasmic reticulum membrane] + 1-acylglycerophosphocholine (16:1) [endoplasmic reticulum membrane]. PC (1-16:1, 2-18:1) diacylglycerol (1-16:0, 2-18:1) acyltransferase, ER membrane (No1), encoded by LRO1 [YNR008W].
- triglyceride (1-16:1, 2-18:1, 3-16:1) [endoplasmic reticulum membrane] + 1-acylglycerophosphocholine (16:1) [endoplasmic reticulum membrane] + 0.080221 prot_P40345 [cytoplasm] → diglyceride (1-16:1, 2-18:1) [endoplasmic reticulum membrane] + phosphatidylcholine (1-16:1, 2-16:1) [endoplasmic reticulum membrane]. PC (1-16:1, 2-16:1) diacylglycerol (1-16:1, 2-18:1) acyltransferase, ER membrane (reversible) (No1), encoded by LRO1 [YNR008W].
- palmitoyl-CoA + diglyceride (1-16:1, 2-18:1) → pmet_r_2371 in the endoplasmic reticulum membrane. diacylglycerol acyltransferase (1-16:1, 2-18:1, 3-16:0), ER membrane (arm), encoded by ARE1 [YCR048W] or ARE2 [YNR019W] or DGA1 [YOR245C].
- 2.69e-08 prot_P25628 [cytoplasm] + pmet_r_2371 [endoplasmic reticulum membrane] → CoA [endoplasmic reticulum membrane] + triglyceride (1-16:1, 2-18:1, 3-16:0) [endoplasmic reticulum membrane]. diacylglycerol acyltransferase (1-16:1, 2-18:1, 3-16:0), ER membrane (No1), encoded by ARE1 [YCR048W].
- 2.69e-08 prot_P53629 [cytoplasm] + pmet_r_2371 [endoplasmic reticulum membrane] → CoA [endoplasmic reticulum membrane] + triglyceride (1-16:1, 2-18:1, 3-16:0) [endoplasmic reticulum membrane]. diacylglycerol acyltransferase (1-16:1, 2-18:1, 3-16:0), ER membrane (No2), encoded by ARE2 [YNR019W].
- 0.00030193 prot_Q08650 [cytoplasm] + pmet_r_2371 [endoplasmic reticulum membrane] → CoA [endoplasmic reticulum membrane] + triglyceride (1-16:1, 2-18:1, 3-16:0) [endoplasmic reticulum membrane]. diacylglycerol acyltransferase (1-16:1, 2-18:1, 3-16:0), ER membrane (No3), encoded by DGA1 [YOR245C].
- palmitoleoyl-CoA(4-) + diglyceride (1-16:1, 2-18:1) → pmet_r_2379 in the endoplasmic reticulum membrane. diacylglycerol acyltransferase (1-16:1, 2-18:1, 3-16:1), ER membrane (arm), encoded by ARE1 [YCR048W] or ARE2 [YNR019W] or DGA1 [YOR245C].
- 2.69e-08 prot_P25628 [cytoplasm] + pmet_r_2379 [endoplasmic reticulum membrane] → CoA [endoplasmic reticulum membrane] + triglyceride (1-16:1, 2-18:1, 3-16:1) [endoplasmic reticulum membrane]. diacylglycerol acyltransferase (1-16:1, 2-18:1, 3-16:1), ER membrane (No1), encoded by ARE1 [YCR048W].
- triglyceride (1-16:1, 2-18:1, 3-16:1) [endoplasmic reticulum membrane] + 1-acylglycerophosphoethanolamine (16:0) [endoplasmic reticulum membrane] + 0.080221 prot_P40345 [cytoplasm] → diglyceride (1-16:1, 2-18:1) [endoplasmic reticulum membrane] + phosphatidylethanolamine (1-16:0, 2-16:1) [endoplasmic reticulum membrane]. PE (1-16:0, 2-16:1) diacylglycerol (1-16:1, 2-18:1) acyltransferase, ER membrane (reversible) (No1), encoded by LRO1 [YNR008W].
- stearoyl-CoA + diglyceride (1-16:1, 2-18:1) → pmet_r_2387 in the endoplasmic reticulum membrane. diacylglycerol acyltransferase (1-16:1, 2-18:1, 3-18:0), ER membrane (arm), encoded by ARE1 [YCR048W] or ARE2 [YNR019W] or DGA1 [YOR245C].
- 2.69e-08 prot_P25628 [cytoplasm] + pmet_r_2387 [endoplasmic reticulum membrane] → CoA [endoplasmic reticulum membrane] + triglyceride (1-16:1, 2-18:1, 3-18:0) [endoplasmic reticulum membrane]. diacylglycerol acyltransferase (1-16:1, 2-18:1, 3-18:0), ER membrane (No1), encoded by ARE1 [YCR048W].
- 2.69e-08 prot_P53629 [cytoplasm] + pmet_r_2387 [endoplasmic reticulum membrane] → CoA [endoplasmic reticulum membrane] + triglyceride (1-16:1, 2-18:1, 3-18:0) [endoplasmic reticulum membrane]. diacylglycerol acyltransferase (1-16:1, 2-18:1, 3-18:0), ER membrane (No2), encoded by ARE2 [YNR019W].
- 0.00030193 prot_Q08650 [cytoplasm] + pmet_r_2387 [endoplasmic reticulum membrane] → CoA [endoplasmic reticulum membrane] + triglyceride (1-16:1, 2-18:1, 3-18:0) [endoplasmic reticulum membrane]. diacylglycerol acyltransferase (1-16:1, 2-18:1, 3-18:0), ER membrane (No3), encoded by DGA1 [YOR245C].
- oleoyl-CoA + diglyceride (1-16:1, 2-18:1) → pmet_r_2395 in the endoplasmic reticulum membrane. diacylglycerol acyltransferase (1-16:1, 2-18:1, 3-18:1), ER membrane (arm), encoded by ARE1 [YCR048W] or ARE2 [YNR019W] or DGA1 [YOR245C].
- 2.69e-08 prot_P25628 [cytoplasm] + pmet_r_2395 [endoplasmic reticulum membrane] → CoA [endoplasmic reticulum membrane] + triglyceride (1-16:1, 2-18:1, 3-18:1) [endoplasmic reticulum membrane]. diacylglycerol acyltransferase (1-16:1, 2-18:1, 3-18:1), ER membrane (No1), encoded by ARE1 [YCR048W].
- triglyceride (1-16:1, 2-18:1, 3-18:1) [endoplasmic reticulum membrane] + 1-acylglycerophosphoethanolamine (16:0) [endoplasmic reticulum membrane] + 0.080221 prot_P40345 [cytoplasm] → diglyceride (1-16:1, 2-18:1) [endoplasmic reticulum membrane] + phosphatidylethanolamine (1-16:0, 2-18:1) [endoplasmic reticulum membrane]. PE (1-16:0, 2-18:1) diacylglycerol (1-16:1, 2-18:1) acyltransferase, ER membrane (reversible) (No1), encoded by LRO1 [YNR008W].
- diglyceride (1-16:1, 2-18:1) [endoplasmic reticulum membrane] + phosphatidylethanolamine (1-16:0, 2-16:1) [endoplasmic reticulum membrane] + 0.080221 prot_P40345 [cytoplasm] → triglyceride (1-16:1, 2-18:1, 3-16:1) [endoplasmic reticulum membrane] + 1-acylglycerophosphoethanolamine (16:0) [endoplasmic reticulum membrane]. PE (1-16:0, 2-16:1) diacylglycerol (1-16:1, 2-18:1) acyltransferase, ER membrane (No1), encoded by LRO1 [YNR008W].
- triglyceride (1-16:1, 2-18:1, 3-16:1) [endoplasmic reticulum membrane] + 1-acylglycerophosphoethanolamine (16:1) [endoplasmic reticulum membrane] + 0.080221 prot_P40345 [cytoplasm] → diglyceride (1-16:1, 2-18:1) [endoplasmic reticulum membrane] + phosphatidylethanolamine (1-16:1, 2-16:1) [endoplasmic reticulum membrane]. PE (1-16:1, 2-16:1) diacylglycerol (1-16:1, 2-18:1) acyltransferase, ER membrane (reversible) (No1), encoded by LRO1 [YNR008W].
- diglyceride (1-16:1, 2-18:1) [endoplasmic reticulum membrane] + phosphatidylethanolamine (1-16:1, 2-16:1) [endoplasmic reticulum membrane] + 0.080221 prot_P40345 [cytoplasm] → triglyceride (1-16:1, 2-18:1, 3-16:1) [endoplasmic reticulum membrane] + 1-acylglycerophosphoethanolamine (16:1) [endoplasmic reticulum membrane]. PE (1-16:1, 2-16:1) diacylglycerol (1-16:1, 2-18:1) acyltransferase, ER membrane (No1), encoded by LRO1 [YNR008W].
- triglyceride (1-16:1, 2-18:1, 3-16:1) [endoplasmic reticulum membrane] + 1-acylglycerophosphoethanolamine (18:0) [endoplasmic reticulum membrane] + 0.080221 prot_P40345 [cytoplasm] → diglyceride (1-16:1, 2-18:1) [endoplasmic reticulum membrane] + phosphatidylethanolamine (1-18:0, 2-16:1) [endoplasmic reticulum membrane]. PE (1-18:0, 2-16:1) diacylglycerol (1-16:1, 2-18:1) acyltransferase, ER membrane (reversible) (No1), encoded by LRO1 [YNR008W].
- diglyceride (1-16:1, 2-18:1) [endoplasmic reticulum membrane] + phosphatidylethanolamine (1-18:0, 2-16:1) [endoplasmic reticulum membrane] + 0.080221 prot_P40345 [cytoplasm] → triglyceride (1-16:1, 2-18:1, 3-16:1) [endoplasmic reticulum membrane] + 1-acylglycerophosphoethanolamine (18:0) [endoplasmic reticulum membrane]. PE (1-18:0, 2-16:1) diacylglycerol (1-16:1, 2-18:1) acyltransferase, ER membrane (No1), encoded by LRO1 [YNR008W].
- triglyceride (1-16:1, 2-18:1, 3-16:1) [endoplasmic reticulum membrane] + 1-acylglycerophosphoethanolamine (18:1) [endoplasmic reticulum membrane] + 0.080221 prot_P40345 [cytoplasm] → diglyceride (1-16:1, 2-18:1) [endoplasmic reticulum membrane] + phosphatidylethanolamine (1-18:1, 2-16:1) [endoplasmic reticulum membrane]. PE (1-18:1, 2-16:1) diacylglycerol (1-16:1, 2-18:1) acyltransferase, ER membrane (reversible) (No1), encoded by LRO1 [YNR008W].
- diglyceride (1-16:1, 2-18:1) [endoplasmic reticulum membrane] + phosphatidylethanolamine (1-18:1, 2-16:1) [endoplasmic reticulum membrane] + 0.080221 prot_P40345 [cytoplasm] → triglyceride (1-16:1, 2-18:1, 3-16:1) [endoplasmic reticulum membrane] + 1-acylglycerophosphoethanolamine (18:1) [endoplasmic reticulum membrane]. PE (1-18:1, 2-16:1) diacylglycerol (1-16:1, 2-18:1) acyltransferase, ER membrane (No1), encoded by LRO1 [YNR008W].
- triglyceride (1-16:1, 2-18:1, 3-16:1) [endoplasmic reticulum membrane] + 1-acylglycerophosphocholine (16:0) [endoplasmic reticulum membrane] + 0.080221 prot_P40345 [cytoplasm] → diglyceride (1-16:1, 2-18:1) [endoplasmic reticulum membrane] + phosphatidylcholine (1-16:0, 2-16:1) [endoplasmic reticulum membrane]. PC (1-16:0, 2-16:1) diacylglycerol (1-16:1, 2-18:1) acyltransferase, ER membrane (reversible) (No1), encoded by LRO1 [YNR008W].
- diglyceride (1-16:1, 2-18:1) [endoplasmic reticulum membrane] + phosphatidylethanolamine (1-16:0, 2-18:1) [endoplasmic reticulum membrane] + 0.080221 prot_P40345 [cytoplasm] → triglyceride (1-16:1, 2-18:1, 3-18:1) [endoplasmic reticulum membrane] + 1-acylglycerophosphoethanolamine (16:0) [endoplasmic reticulum membrane]. PE (1-16:0, 2-18:1) diacylglycerol (1-16:1, 2-18:1) acyltransferase, ER membrane (No1), encoded by LRO1 [YNR008W].
- triglyceride (1-16:1, 2-18:1, 3-18:1) [endoplasmic reticulum membrane] + 1-acylglycerophosphoethanolamine (16:1) [endoplasmic reticulum membrane] + 0.080221 prot_P40345 [cytoplasm] → diglyceride (1-16:1, 2-18:1) [endoplasmic reticulum membrane] + phosphatidylethanolamine (1-16:1, 2-18:1) [endoplasmic reticulum membrane]. PE (1-16:1, 2-18:1) diacylglycerol (1-16:1, 2-18:1) acyltransferase, ER membrane (reversible) (No1), encoded by LRO1 [YNR008W].
- diglyceride (1-16:1, 2-18:1) [endoplasmic reticulum membrane] + phosphatidylethanolamine (1-16:1, 2-18:1) [endoplasmic reticulum membrane] + 0.080221 prot_P40345 [cytoplasm] → triglyceride (1-16:1, 2-18:1, 3-18:1) [endoplasmic reticulum membrane] + 1-acylglycerophosphoethanolamine (16:1) [endoplasmic reticulum membrane]. PE (1-16:1, 2-18:1) diacylglycerol (1-16:1, 2-18:1) acyltransferase, ER membrane (No1), encoded by LRO1 [YNR008W].
- triglyceride (1-16:1, 2-18:1, 3-18:1) [endoplasmic reticulum membrane] + 1-acylglycerophosphoethanolamine (18:0) [endoplasmic reticulum membrane] + 0.080221 prot_P40345 [cytoplasm] → diglyceride (1-16:1, 2-18:1) [endoplasmic reticulum membrane] + phosphatidylethanolamine (1-18:0, 2-18:1) [endoplasmic reticulum membrane]. PE (1-18:0, 2-18:1) diacylglycerol (1-16:1, 2-18:1) acyltransferase, ER membrane (reversible) (No1), encoded by LRO1 [YNR008W].
- diglyceride (1-16:1, 2-18:1) [endoplasmic reticulum membrane] + phosphatidylethanolamine (1-18:0, 2-18:1) [endoplasmic reticulum membrane] + 0.080221 prot_P40345 [cytoplasm] → triglyceride (1-16:1, 2-18:1, 3-18:1) [endoplasmic reticulum membrane] + 1-acylglycerophosphoethanolamine (18:0) [endoplasmic reticulum membrane]. PE (1-18:0, 2-18:1) diacylglycerol (1-16:1, 2-18:1) acyltransferase, ER membrane (No1), encoded by LRO1 [YNR008W].
- triglyceride (1-16:1, 2-18:1, 3-18:1) [endoplasmic reticulum membrane] + 1-acylglycerophosphoethanolamine (18:1) [endoplasmic reticulum membrane] + 0.080221 prot_P40345 [cytoplasm] → diglyceride (1-16:1, 2-18:1) [endoplasmic reticulum membrane] + phosphatidylethanolamine (1-18:1, 2-18:1) [endoplasmic reticulum membrane]. PE (1-18:1, 2-18:1) diacylglycerol (1-16:1, 2-18:1) acyltransferase, ER membrane (reversible) (No1), encoded by LRO1 [YNR008W].
- diglyceride (1-16:1, 2-18:1) [endoplasmic reticulum membrane] + phosphatidylethanolamine (1-18:1, 2-18:1) [endoplasmic reticulum membrane] + 0.080221 prot_P40345 [cytoplasm] → triglyceride (1-16:1, 2-18:1, 3-18:1) [endoplasmic reticulum membrane] + 1-acylglycerophosphoethanolamine (18:1) [endoplasmic reticulum membrane]. PE (1-18:1, 2-18:1) diacylglycerol (1-16:1, 2-18:1) acyltransferase, ER membrane (No1), encoded by LRO1 [YNR008W].
- triglyceride (1-16:1, 2-18:1, 3-18:1) [endoplasmic reticulum membrane] + 1-acylglycerophosphocholine (16:0) [endoplasmic reticulum membrane] + 0.080221 prot_P40345 [cytoplasm] → diglyceride (1-16:1, 2-18:1) [endoplasmic reticulum membrane] + phosphatidylcholine (1-16:0, 2-18:1) [endoplasmic reticulum membrane]. PC (1-16:0, 2-18:1) diacylglycerol (1-16:1, 2-18:1) acyltransferase, ER membrane (reversible) (No1), encoded by LRO1 [YNR008W].
- diglyceride (1-16:1, 2-18:1) [endoplasmic reticulum membrane] + phosphatidylcholine (1-16:0, 2-16:1) [endoplasmic reticulum membrane] + 0.080221 prot_P40345 [cytoplasm] → triglyceride (1-16:1, 2-18:1, 3-16:1) [endoplasmic reticulum membrane] + 1-acylglycerophosphocholine (16:0) [endoplasmic reticulum membrane]. PC (1-16:0, 2-16:1) diacylglycerol (1-16:1, 2-18:1) acyltransferase, ER membrane (No1), encoded by LRO1 [YNR008W].
- triglyceride (1-16:1, 2-18:1, 3-16:1) [endoplasmic reticulum membrane] + 1-acylglycerophosphocholine (18:0) [endoplasmic reticulum membrane] + 0.080221 prot_P40345 [cytoplasm] → diglyceride (1-16:1, 2-18:1) [endoplasmic reticulum membrane] + phosphatidylcholine (1-18:0, 2-16:1) [endoplasmic reticulum membrane]. PC (1-18:0, 2-16:1) diacylglycerol (1-16:1, 2-18:1) acyltransferase, ER membrane (reversible) (No1), encoded by LRO1 [YNR008W].
- diglyceride (1-16:1, 2-18:1) [endoplasmic reticulum membrane] + phosphatidylcholine (1-16:1, 2-16:1) [endoplasmic reticulum membrane] + 0.080221 prot_P40345 [cytoplasm] → triglyceride (1-16:1, 2-18:1, 3-16:1) [endoplasmic reticulum membrane] + 1-acylglycerophosphocholine (16:1) [endoplasmic reticulum membrane]. PC (1-16:1, 2-16:1) diacylglycerol (1-16:1, 2-18:1) acyltransferase, ER membrane (No1), encoded by LRO1 [YNR008W].
- triglyceride (1-16:1, 2-18:1, 3-16:1) [endoplasmic reticulum membrane] + 1-acylglycerophosphocholine (18:1) [endoplasmic reticulum membrane] + 0.080221 prot_P40345 [cytoplasm] → diglyceride (1-16:1, 2-18:1) [endoplasmic reticulum membrane] + phosphatidylcholine (1-18:1, 2-16:1) [endoplasmic reticulum membrane]. PC (1-18:1, 2-16:1) diacylglycerol (1-16:1, 2-18:1) acyltransferase, ER membrane (reversible) (No1), encoded by LRO1 [YNR008W].